# Cardiolipin Biosynthesis CL(22:6(4Z,7Z,10Z,13Z,16Z,19Z)/18:1(9Z)/16:1(9Z)/16:1(9Z)) (SMP0241625)

Organism: Homo sapiens
Category: Metabolite Pathway / Metabolic

## Reactions among these elements
1. Dihydroxyacetone phosphate + NADH => Glycerol 3-phosphate + NAD; catalyst: Glycerol-3-phosphate dehydrogenase [NAD(+)], cytoplasmic (GPD1)
2. Docosahexaenoyl-CoA + Glycerol 3-phosphate => Coenzyme A + LysoPA(22:6(4Z,7Z,10Z,13Z,16Z,19Z)/0:0); catalyst: Glycerol-3-phosphate acyltransferase (GPAM)
3. LysoPA(22:6(4Z,7Z,10Z,13Z,16Z,19Z)/0:0) + Oleoyl-CoA => PA(22:6(4Z,7Z,10Z,13Z,16Z,19Z)/18:1(9Z)) + Coenzyme A; catalyst: 1-Acyl-sn-glycerol-3-phosphate acyltransferase epsilon (AGPAT5)
4. Cytidine triphosphate + PA(22:6(4Z,7Z,10Z,13Z,16Z,19Z)/18:1(9Z)) => Pyrophosphate + CDP-DG(22:6(4Z,7Z,10Z,13Z,16Z,19Z)/18:1(9Z)); catalyst: Phosphatidate cytidylyltransferase 2 (CDS2)
5. CDP-DG(22:6(4Z,7Z,10Z,13Z,16Z,19Z)/18:1(9Z)) + Glycerol 3-phosphate => PGP(22:6(4Z,7Z,10Z,13Z,16Z,19Z)/18:1(9Z)) + Cytidine monophosphate; catalyst: CDP-diacylglycerol--glycerol-3-phosphate 3-phosphatidyltransferase, mitochondrial (PGS1)

## Proteins
Glycerol-3-phosphate dehydrogenase [NAD(+)], cytoplasmic (GPD1, P21695); 1-Acyl-sn-glycerol-3-phosphate acyltransferase epsilon (AGPAT5, Q9NUQ2); Phosphatidate cytidylyltransferase 2 (CDS2, O95674); CDP-diacylglycerol--glycerol-3-phosphate 3-phosphatidyltransferase, mitochondrial (PGS1, Q32NB8); Phosphatidylglycerophosphatase and protein-tyrosine phosphatase 1 (PTPMT1, Q8WUK0); Cardiolipin synthase (CRLS1, Q9UJA2); Glycerol-3-phosphate acyltransferase

## Genes in the diagram
GPAM

## Metabolites
CDP-DG(16:1(9Z)/16:1(9Z)); CDP-DG(22:6(4Z,7Z,10Z,13Z,16Z,19Z)/18:1(9Z)); Coenzyme A; Cytidine monophosphate; Cytidine triphosphate; Dihydroxyacetone phosphate; Docosahexaenoyl-CoA; Glycerol 3-phosphate; Hydrogen Ion; LysoPA(22:6(4Z,7Z,10Z,13Z,16Z,19Z)/0:0); NAD; NADH; Oleoyl-CoA; PA(22:6(4Z,7Z,10Z,13Z,16Z,19Z)/18:1(9Z)); PG(16:0/16:0); PGP(22:6(4Z,7Z,10Z,13Z,16Z,19Z)/18:1(9Z)); Phosphate; Pyrophosphate; Water

## Description
Cardiolipin (CL) is an important component of the inner mitochondrial membrane where it constitutes about 20% of the total lipid composition. It is essential for the optimal function of numerous enzymes that are involved in mitochondrial energy metabolism (Wikipedia). Cardiolipin biosynthesis occurs mainly in the mitochondria, but there also exists an alternative synthesis route for CDP-diacylglycerol that takes place in the endoplasmic reticulum. This second route may supplement this pathway. All membrane-localized enzymes are coloured dark green in the image. First, dihydroxyacetone phosphate (or glycerone phosphate) from glycolysis is used by the cytosolic enzyme glycerol-3-phosphate dehydrogenase [NAD(+)] to synthesize sn-glycerol 3-phosphate. Second, the mitochondrial outer membrane enzyme glycerol-3-phosphate acyltransferase esterifies an acyl-group to the sn-1 position of sn-glycerol 3-phosphate to form 1-acyl-sn-glycerol 3-phosphate (lysophosphatidic acid or LPA). Third, the enzyme 1-acyl-sn-glycerol-3-phosphate acyltransferase converts LPA into phosphatidic acid (PA or 1,2-diacyl-sn-glycerol 3-phosphate) by esterifying an acyl-group to the sn-2 position of the glycerol backbone. PA is then transferred to the inner mitochondrial membrane to continue cardiolipin synthesis. Fourth, magnesium-dependent phosphatidate cytidylyltransferase catalyzes the conversion of PA into CDP-diacylglycerol. Fifth, CDP-diacylglycerol--glycerol-3-phosphate 3-phosphatidyltransferase synthesizes phosphatidylglycerophosphate (PGP). Sixth, phosphatidylglycerophosphatase and protein-tyrosine phosphatase dephosphorylates PGP to form phosphatidylglycerol (PG). Last, cardiolipin synthase catalyzes the synthesis of cardiolipin by transferring a phosphatidyl group from a second CDP-diacylglycerol to PG. It requires a divalent metal cation cofactor.

## References
PMID 16678169, PMID 21173190, PMID 22409430, PMID 16460752, PMID 24549054, PMID 7772607, PMID 14702039, PMID 17974005